Cardiolipin Biosynthesis CL(15:1(11Z)/15:1(11Z)/18:1(11Z)/20:1(11Z)) (SMP0011026, PW011884)

Organism: Saccharomyces cerevisiae
Category: Metabolic

Description
The biosynthesis of cardiolipin (CL) begins in the endoplasmic reticulum. Glycerone phosphate interacts with an NADPH resulting in the release of NADP and glycerol 3-phosphate. Glycerol 3-phosphate reacts with glycerol-3-phosphate O-acyltransferase resulting in the release of 1-acyl-sn-glycerol 3-phosphate (lysophosphatidic acid or LysoPA). The resulting compound reacts with an acyl-CoA via lysophosphatidate acyltransferase, resulting in the release of a phosphatidic acid (PA or 1,2-diacyl-sn-glycerol 3-phosphate). Phosphatidic acid is transported to the mitochondrial outer membrane. Once in, it gets transported into the mitochondrial inner membrane. The phosphatidic acid reacts with cytidine triphosphate through a phosphatidate cytidyltransferase resulting in the release of a CDP-diacylglycerol (CDP-DG). The resulting compound reacts with a glycerol 3-phosphate through a CDP-diacylglycerol-glycerol-3-phosphate 3-phosphatidyltransferase resulting in the release of cytidine monophosphate and phosphatidylglycerophosphate (PGP). PGP reacts with phosphatidylglycerophosphatase GEP4 resulting in the release of phosphatidylglycerol (PG). PG reacts with a CDP-DG through a cardiolipin synthase resulting in the release of CL and cytidine monophosphate. Cardiolipin remodelling begins with the removal of an acyl chain to form 1-monolysocardiolipin (1-MLCL) via the lipase Cld1p. This is followed by the enzyme Taz1p transferring an acyl chain from a phospholipid (e.g. phosphatidylcholine) to reform cardiolipin.

Reactions and transport
1. Hydrogen Ion + Glycerone phosphate + NADPH => NADP + Glycerol 3-phosphate
2. (2E)-Hexadecenoyl-CoA + Glycerol 3-phosphate => Coenzyme A + 1-palmitoylglycerol 3-phosphate; catalysed by Glycerol-3-phosphate O-acyltransferase (GPT2, SCT1)
3. Palmityl-CoA + 1-palmitoylglycerol 3-phosphate => Coenzyme A + PA(15:1(11Z)/15:1(11Z)); catalysed by oleoyl-CoA: lysophosphatidate acyltransferase (LOA1, ALE1, TGL4, SLC1, TGL5)
4. Transport: PA(15:1(11Z)/15:1(11Z)) [Mitochondrial Outer Membrane] => PA(15:1(11Z)/15:1(11Z)) [Inner Membrane]; transporter: Ups1/Mdm35p heterodimer (UPS1, MDM35)
5. Transport: PA(15:1(11Z)/15:1(11Z)) [Endoplasmic Reticulum] => PA(15:1(11Z)/15:1(11Z)) [Mitochondrial Outer Membrane]; transporter: ERMES COMPLEX (MMM1, MDM12, MDM10, MDM34)
6. Cytidine triphosphate + PA(15:1(11Z)/15:1(11Z)) + Hydrogen Ion => CDP-DG(15:1(11Z)/15:1(11Z)) + Pyrophosphate; catalysed by Phosphatidate cytidylyltransferase (CDS1, TAM41); EC 2.7.7.41
7. CDP-DG(15:1(11Z)/15:1(11Z)) + Glycerol 3-phosphate => Cytidine monophosphate + Hydrogen Ion + PGP(15:1(11Z)/15:1(11Z)); catalysed by CDP-diacylglycerol--glycerol-3-phosphate 3-phosphatidyltransferase (PGS1); EC 2.7.8.5
8. Water + PGP(15:1(11Z)/15:1(11Z)) => PG(15:1(11Z)/15:1(11Z)) + Phosphate; catalysed by Phosphatidylglycerophosphatase GEP4, mitochondrial (GEP4); EC 3.1.3.27
9. PG(15:1(11Z)/15:1(11Z)) + CDP-DG(18:1(11Z)/20:1(11Z)) => Cytidine monophosphate + Hydrogen Ion + CL(15:1(11Z)/15:1(11Z)/18:1(11Z)/20:1(11Z)); catalysed by Cardiolipin synthase (CMP-forming) (CRD1); EC 2.7.8.41
10. CL(15:1(11Z)/15:1(11Z)/18:1(11Z)/20:1(11Z)) => CL(15:1(11Z)/15:1(11Z)/18:1(11Z)/20:1(11Z)) (the change is not specified)
11. CL(15:1(11Z)/15:1(11Z)/18:1(11Z)/20:1(11Z)) => 1-MLCL(0:0/16:0/16:0/16:0); catalysed by lipase Cldp1 (CENPK1137D_3078)
12. 1-MLCL(0:0/16:0/16:0/16:0) => 2-MLCL(16:0/16:0/16:0/0:0)
13. 2-MLCL(16:0/16:0/16:0/0:0) => 2-MLCL(16:0/16:0/16:0/0:0) (the change is not specified)
14. 2-MLCL(16:0/16:0/16:0/0:0) => CL(15:1(11Z)/15:1(11Z)/18:1(11Z)/20:1(11Z)); catalysed by transacylase Taz1p (CENPK1137D_1833)

Proteins
Glycerol-3-phosphate O-acyltransferase 2 (GPT2, P36148); Glycerol-3-phosphate O-acyltransferase 1 (SCT1, P32784); acyl-CoA:lyso-phospholipid acyltransferase (ALE1, Q08548); Probable 1-acyl-sn-glycerol-3-phosphate acyltransferase (SLC1, P33333); Lipase 4 (TGL4, P36165); Lysophosphatidic acid:oleoyl-CoA acyltransferase 1 (LOA1, Q06508); Lipase 5 (TGL5, Q12043); CDP-diacylglycerol--glycerol-3-phosphate 3-phosphatidyltransferase (PGS1, P25578); Phosphatidate cytidylyltransferase, mitochondrial (TAM41, P53230); Phosphatidylglycerophosphatase GEP4, mitochondrial (GEP4, P38812); Protein UPS1, mitochondrial (UPS1, Q05776); Mitochondrial distribution and morphology protein 34 (MDM34, P53083); Phosphatidate cytidylyltransferase (CDS1, P38221); Mitochondrial distribution and morphology protein 35 (MDM35, O60200); Maintenance of mitochondrial morphology protein 1 (MMM1, P41800); Mitochondrial distribution and morphology protein 10 (MDM10, P18409); Mitochondrial distribution and morphology protein 12 (MDM12, Q92328); Cardiolipin synthase (CMP-forming) (CRD1, Q07560); lipase Cldp1 (CENPK1137D_3078, N1P9W4); transacylase Taz1p (CENPK1137D_1833, N1NWI7)

Metabolites
(2E)-Hexadecenoyl-CoA; 1-MLCL(0:0/16:0/16:0/16:0); 1-palmitoylglycerol 3-phosphate; 2-MLCL(16:0/16:0/16:0/0:0); CDP-DG(15:1(11Z)/15:1(11Z)); CDP-DG(18:1(11Z)/20:1(11Z)); CL(15:1(11Z)/15:1(11Z)/18:1(11Z)/20:1(11Z)); Coenzyme A; Cytidine monophosphate; Cytidine triphosphate; Glycerol 3-phosphate; Glycerone phosphate; Hydrogen Ion; NADP; NADPH; PA(15:1(11Z)/15:1(11Z)); PG(15:1(11Z)/15:1(11Z)); PGP(15:1(11Z)/15:1(11Z)); Palmityl-CoA; Phosphate; Pyrophosphate; Water